Core_model_1_0_0_alpha (Subasree514/Flux_Simulations): Phenylpropanoid Derivative Biosynthesis
Organism: an organism or community that the file does not name
15 reactions.

reaction | equation | compartment | EC | gene rule | PMID
6.2.1.34-RXN | ATP + CO-A + FERULIC-ACID => AMP + FERULOYL-COA + PPi | plastid | 6.2.1.34 | - | -
FERULIC_ACID_pc | FERULIC-ACID [plastid] <=> FERULIC-ACID [cytoplasm] | several | - | - | -
6.2.1.34-RXN | ATP + CO-A + FERULIC-ACID => AMP + FERULOYL-COA + PPi | cytoplasm | 6.2.1.34 | - | -
RXN-1121 | FERULIC-ACID + NADPH + OXYGEN-MOLECULE + H+ => 5-HYDROXY-FERULIC-ACID + NADP + H2O | cytoplasm | - | - | -
Phenylalanine Ammonia Lyase | L-Phenylalanine <=> NH3 + cinnamate | cytoplasm | 4.3.1.24 | - | -
TRANS-CINNAMATE-4-MONOOXYGENASE-RXN | cinnamate + NADPH + OXYGEN-MOLECULE + H+ => COUMARATE + NADP + H2O | cytoplasm | 1.14.13.11 | - | -
4-COUMARATE--COA-LIGASE-RXN | ATP + COUMARATE + CO-A => AMP + PPi + P-COUMAROYL-COA | cytoplasm | 6.2.1.12 | - | -
2.3.1.133-RXN | P-COUMAROYL-COA + SHIKIMATE => CO-A + trans-5-O-(4-coumaroyl)shikimate | cytoplasm | 2.3.1.133 | - | -
RXN-2621 | CAFFEOYLSHIKIMATE + CO-A => CAFFEOYL-COA + SHIKIMATE | cytoplasm | 2.3.1.- | - | -
RXN-2581 | trans-5-O-(4-coumaroyl)shikimate + NADPH + OXYGEN-MOLECULE + H+ => CAFFEOYLSHIKIMATE + NADP + H2O | cytoplasm | 1.14.13.36 | - | -
RXN-1103 | COUMARATE + NADPH + OXYGEN-MOLECULE + H+ => trans-caffeate + NADP + H2O | cytoplasm | 1.14.13.- | - | -
RXN-1104 | trans-caffeate + S-ADENOSYLMETHIONINE => ADENOSYL-HOMO-CYS + FERULIC-ACID + H+ | cytoplasm | 2.1.1.68 | - | -
RXN-8871 | COUMARATE + H2O => 4-HYDROXYBENZALDEHYDE + Acetate | cytoplasm | 3.7.1.- | - | -
HYPO Syringaldehyde biosynthesis | SINAPATE + H2O => Acetate + SYRINGALDEHYDE | cytoplasm | - | - | -
HYPO Syringicacid biosynthesis | NAD + SYRINGALDEHYDE + H2O => NADH + 2 H+ + Syringic acid | cytoplasm | - | - | -